A KEGG organism pathway
Organism: Fusarium musae (Eukaryotes > Fungi > Ascomycetes > Sordariomycetes) (part 1 of 3)
The steps and any description are KEGG's general ones. This genome's genes are matched to them by orthology.

## Reaction sequence 1
1. trans,trans-Farnesyl diphosphate <=> Presqualene diphosphate. 2 trans,trans-Farnesyl diphosphate <=> Diphosphate + Presqualene diphosphate (R00702, EC 2.5.1.21). Catalysed by farnesyl-diphosphate farnesyltransferase: ERG6_1 (J7337_003937).
2. Presqualene diphosphate <=> Squalene. Presqualene diphosphate + NADPH + H+ <=> Diphosphate + Squalene + NADP+ (R02872, EC 2.5.1.21). Catalysed by farnesyl-diphosphate farnesyltransferase: ERG6_1.
3. Squalene <=> (S)-2,3-Epoxysqualene. Squalene + Oxygen + [Reduced NADPH---hemoprotein reductase] <=> (S)-2,3-Epoxysqualene + [Oxidized NADPH---hemoprotein reductase] + H2O (R02874, EC 1.14.14.17). Catalysed by squalene monooxygenase: J7337_004601.
4. (S)-2,3-Epoxysqualene <=> Lanosterol (R03199, EC 5.4.99.7). Catalysed by lanosterol synthase: J7337_006616.
5. Lanosterol <=> 4,4-Dimethyl-5alpha-cholesta-8,14,24-trien-3beta-ol. Lanosterol + 3 [Reduced NADPH---hemoprotein reductase] + 3 Oxygen <=> 4,4-Dimethyl-5alpha-cholesta-8,14,24-trien-3beta-ol + Formate + 3 [Oxidized NADPH---hemoprotein reductase] + 4 H2O (R05640, EC 1.14.14.154). Catalysed by sterol 14alpha-demethylase: CYP51B (J7337_000889), J7337_007737, CYP51A (J7337_011546).
6. 4,4-Dimethyl-5alpha-cholesta-8,14,24-trien-3beta-ol <=> 14-Demethyllanosterol. 14-Demethyllanosterol + NADP+ <=> 4,4-Dimethyl-5alpha-cholesta-8,14,24-trien-3beta-ol + NADPH + H+ (R05639, EC 1.3.1.70). Catalysed by Delta14-sterol reductase: J7337_002256, J7337_005009.
7. 14-Demethyllanosterol <=> 4alpha-Methylzymosterol-4-carboxylate. 14-Demethyllanosterol + 6 Ferrocytochrome b5 + 3 Oxygen + 6 H+ <=> 4alpha-Methylzymosterol-4-carboxylate + 6 Ferricytochrome b5 + 4 H2O (R07509, EC 1.14.18.9). Catalysed by methylsterol monooxygenase: J7337_004344.
8. 4alpha-Methylzymosterol-4-carboxylate <=> 3-Keto-4-methylzymosterol. 4alpha-Methylzymosterol-4-carboxylate + NADP+ <=> 3-Keto-4-methylzymosterol + NADPH + H+ + CO2 (R07494, EC 1.1.1.170). Catalysed by sterol-4alpha-carboxylate 3-dehydrogenase (decarboxylating): J7337_000690, J7337_001718, J7337_007228.
9. 3-Keto-4-methylzymosterol <=> 4alpha-Methylzymosterol. 3-Keto-4-methylzymosterol + NADPH + H+ <=> 4alpha-Methylzymosterol + NADP+ (R07495, EC 1.1.1.270). Catalysed by 3-keto steroid reductase: J7337_004046.
10. 4alpha-Methylzymosterol <=> 4alpha-Carboxy-5alpha-cholesta-8,24-dien-3beta-ol. 4alpha-Methylzymosterol + 6 Ferrocytochrome b5 + 3 Oxygen + 6 H+ <=> 4alpha-Carboxy-5alpha-cholesta-8,24-dien-3beta-ol + 6 Ferricytochrome b5 + 4 H2O (R12403, EC 1.14.18.9). Catalysed by methylsterol monooxygenase: J7337_004344.
11. 4alpha-Carboxy-5alpha-cholesta-8,24-dien-3beta-ol <=> Zymosterone. 4alpha-Carboxy-5alpha-cholesta-8,24-dien-3beta-ol + NADP+ <=> Zymosterone + NADPH + H+ + CO2 (R12404, EC 1.1.1.170). Catalysed by sterol-4alpha-carboxylate 3-dehydrogenase (decarboxylating): J7337_000690, J7337_001718, J7337_007228.
12. Zymosterone <=> Zymosterol. Zymosterone + NADPH + H+ <=> Zymosterol + NADP+ (R12405, EC 1.1.1.270). Catalysed by 3-keto steroid reductase: J7337_004046.
13. Zymosterol <=> Fecosterol. S-Adenosyl-L-methionine + Zymosterol <=> S-Adenosyl-L-homocysteine + Fecosterol (R04427, EC 2.1.1.41). Catalysed by sterol 24-C-methyltransferase: ERG6_2 (J7337_004853), ERG6_3 (J7337_008919).
14. Fecosterol <=> Episterol (R07497). Catalysed by C-8 sterol isomerase: ERG1 (J7337_002995).
15. Episterol <=> 5-Dehydroepisterol. Episterol + 2 Ferrocytochrome b5 + Oxygen + 2 H+ <=> 5-Dehydroepisterol + 2 Ferricytochrome b5 + 2 H2O (R07491, EC 1.14.19.20). Catalysed by Delta7-sterol 5-desaturase: J7337_005220, J7337_009428.
16. 5-Dehydroepisterol <=> Ergosta-5,7,22,24(28)-tetraen-3beta-ol. 5-Dehydroepisterol + NADPH + H+ + Oxygen <=> Ergosta-5,7,22,24(28)-tetraen-3beta-ol + NADP+ + 2 H2O (R07506, EC 1.14.19.41). Catalysed by sterol 22-desaturase: J7337_010705, J7337_012541.
17. Ergosta-5,7,22,24(28)-tetraen-3beta-ol <=> Ergosterol. Ergosterol + NADP+ <=> Ergosta-5,7,22,24(28)-tetraen-3beta-ol + NADPH + H+ (R05641, EC 1.3.1.71). Catalysed by Delta24(24(1))-sterol reductase: J7337_005690.
18. Ergosterol => Vitamin D2. Ergosterol + hn <=> Vitamin D2 (R03677). Non-enzymatic.

## Reaction sequence 2
1. Pyruvate <=> (S)-2-Acetolactate. (S)-2-Acetolactate + CO2 <=> 2 Pyruvate (R00226, EC 2.2.1.6). Catalysed by acetolactate synthase I/II/III large subunit: ILV2_2 (J7337_011533); acetolactate synthase I/III small subunit: ILV6 (J7337_006984).
2. (S)-2-Acetolactate <=> 3-Hydroxy-3-methyl-2-oxobutanoic acid (R05071, EC 1.1.1.86). Catalysed by ketol-acid reductoisomerase: ILV2_1 (J7337_005752).
3. 3-Hydroxy-3-methyl-2-oxobutanoic acid <=> (R)-2,3-Dihydroxy-3-methylbutanoate. (R)-2,3-Dihydroxy-3-methylbutanoate + NADP+ <=> 3-Hydroxy-3-methyl-2-oxobutanoic acid + NADPH + H+ (R04440, EC 1.1.1.86). Catalysed by ketol-acid reductoisomerase: ILV2_1.
- Alternative to steps 2-3: (S)-2-Acetolactate => (R)-2,3-Dihydroxy-3-methylbutanoate. (R)-2,3-Dihydroxy-3-methylbutanoate + NADP+ <=> (S)-2-Acetolactate + NADPH + H+ (R04439, EC 1.1.1.86). Catalysed by ketol-acid reductoisomerase: ILV2_1.
4. (R)-2,3-Dihydroxy-3-methylbutanoate <=> 3-Methyl-2-oxobutanoic acid. (R)-2,3-Dihydroxy-3-methylbutanoate <=> 3-Methyl-2-oxobutanoic acid + H2O (R04441, EC 4.2.1.9). Catalysed by dihydroxy-acid dehydratase: J7337_005412, J7337_010481.
5. 3-Methyl-2-oxobutanoic acid <=> L-Valine. L-Valine + 2-Oxoglutarate <=> 3-Methyl-2-oxobutanoic acid + L-Glutamate (R01214, EC 2.6.1.42). Catalysed by branched-chain amino acid aminotransferase: BAT1 (J7337_004066), J7337_004791, J7337_012021, J7337_013111.
6. New starting compound: 2-Oxobutanoate <=> (S)-2-Aceto-2-hydroxybutanoate. Pyruvate + 2-Oxobutanoate <=> (S)-2-Aceto-2-hydroxybutanoate + CO2 (R08648, EC 2.2.1.6). Catalysed by acetolactate synthase I/II/III large subunit: ILV2_2; acetolactate synthase I/III small subunit: ILV6.
7. (S)-2-Aceto-2-hydroxybutanoate <=> (R)-3-Hydroxy-3-methyl-2-oxopentanoate (R05069, EC 1.1.1.86). Catalysed by ketol-acid reductoisomerase: ILV2_1.
8. (R)-3-Hydroxy-3-methyl-2-oxopentanoate <=> (R)-2,3-Dihydroxy-3-methylpentanoate. (R)-2,3-Dihydroxy-3-methylpentanoate + NADP+ <=> (R)-3-Hydroxy-3-methyl-2-oxopentanoate + NADPH + H+ (R05068, EC 1.1.1.86). Catalysed by ketol-acid reductoisomerase: ILV2_1.
9. (R)-2,3-Dihydroxy-3-methylpentanoate <=> (S)-3-Methyl-2-oxopentanoic acid. (R)-2,3-Dihydroxy-3-methylpentanoate <=> (S)-3-Methyl-2-oxopentanoic acid + H2O (R05070, EC 4.2.1.9). Catalysed by dihydroxy-acid dehydratase: J7337_005412, J7337_010481.
10. (S)-3-Methyl-2-oxopentanoic acid <=> L-Isoleucine. L-Isoleucine + 2-Oxoglutarate <=> (S)-3-Methyl-2-oxopentanoic acid + L-Glutamate (R02199, EC 2.6.1.42). Catalysed by branched-chain amino acid aminotransferase: BAT1, J7337_004791, J7337_012021, J7337_013111.

## Reaction sequence 3
1. 5-Phospho-alpha-D-ribose 1-diphosphate <=> 1-(5-Phospho-D-ribosyl)-ATP. 1-(5-Phospho-D-ribosyl)-ATP + Diphosphate <=> ATP + 5-Phospho-alpha-D-ribose 1-diphosphate (R01071, EC 2.4.2.17). Catalysed by ATP phosphoribosyltransferase: J7337_000531.
2. 1-(5-Phospho-D-ribosyl)-ATP <=> Phosphoribosyl-AMP. 1-(5-Phospho-D-ribosyl)-ATP + H2O <=> Phosphoribosyl-AMP + Diphosphate (R04035, EC 3.6.1.31). Catalysed by phosphoribosyl-ATP pyrophosphohydrolase / phosphoribosyl-AMP cyclohydrolase / histidinol dehydrogenase: HIS3 (J7337_001357).
3. Phosphoribosyl-AMP <=> 5-(5-Phospho-D-ribosylaminoformimino)-1-(5-phosphoribosyl)-imidazole-4-carboxamide. Phosphoribosyl-AMP + H2O <=> 5-(5-Phospho-D-ribosylaminoformimino)-1-(5-phosphoribosyl)-imidazole-4-carboxamide (R04037, EC 3.5.4.19). Catalysed by phosphoribosyl-ATP pyrophosphohydrolase / phosphoribosyl-AMP cyclohydrolase / histidinol dehydrogenase: HIS3.
4. 5-(5-Phospho-D-ribosylaminoformimino)-1-(5-phosphoribosyl)-imidazole-4-carboxamide <=> N-(5'-Phospho-D-1'-ribulosylformimino)-5-amino-1-(5''-phospho-D-ribosyl)-4-imidazolecarboxamide (R04640, EC 5.3.1.16). Catalysed by phosphoribosylformimino-5-aminoimidazole carboxamide ribotide isomerase: HIS7 (J7337_002499).
5. N-(5'-Phospho-D-1'-ribulosylformimino)-5-amino-1-(5''-phospho-D-ribosyl)-4-imidazolecarboxamide <=> D-erythro-1-(Imidazol-4-yl)glycerol 3-phosphate. N-(5'-Phospho-D-1'-ribulosylformimino)-5-amino-1-(5''-phospho-D-ribosyl)-4-imidazolecarboxamide + L-Glutamine <=> D-erythro-1-(Imidazol-4-yl)glycerol 3-phosphate + 1-(5'-Phosphoribosyl)-5-amino-4-imidazolecarboxamide + L-Glutamate (R04558, EC 4.3.2.10). Catalysed by imidazole glycerol-phosphate synthase: J7337_005709.
6. D-erythro-1-(Imidazol-4-yl)glycerol 3-phosphate <=> 3-(Imidazol-4-yl)-2-oxopropyl phosphate. D-erythro-1-(Imidazol-4-yl)glycerol 3-phosphate <=> 3-(Imidazol-4-yl)-2-oxopropyl phosphate + H2O (R03457, EC 4.2.1.19). Catalysed by imidazoleglycerol-phosphate dehydratase: J7337_006761.
7. 3-(Imidazol-4-yl)-2-oxopropyl phosphate <=> L-Histidinol phosphate. L-Histidinol phosphate + 2-Oxoglutarate <=> 3-(Imidazol-4-yl)-2-oxopropyl phosphate + L-Glutamate (R03243, EC 2.6.1.9). Catalysed by histidinol-phosphate aminotransferase: J7337_004205.
8. L-Histidinol phosphate <=> L-Histidinol. L-Histidinol phosphate + H2O <=> L-Histidinol + Orthophosphate (R03013, EC 3.1.3.15). Catalysed by histidinol-phosphatase (PHP family): J7337_009513.
9. L-Histidinol <=> L-Histidinal. L-Histidinol + NAD+ <=> L-Histidinal + NADH + H+ (R03012, EC 1.1.1.23). Catalysed by phosphoribosyl-ATP pyrophosphohydrolase / phosphoribosyl-AMP cyclohydrolase / histidinol dehydrogenase: HIS3.
10. L-Histidinal <=> L-Histidine. L-Histidinal + H2O + NAD+ <=> L-Histidine + NADH + H+ (R01163, EC 1.1.1.23). Catalysed by phosphoribosyl-ATP pyrophosphohydrolase / phosphoribosyl-AMP cyclohydrolase / histidinol dehydrogenase: HIS3.

## Reaction sequence 4
1. Glycine <=> 5-Aminolevulinate. Succinyl-CoA + Glycine <=> 5-Aminolevulinate + CoA + CO2 (R00830, EC 2.3.1.37). Catalysed by 5-aminolevulinate synthase: ALV1 (J7337_002449).
2. 5-Aminolevulinate <=> Porphobilinogen. 2 5-Aminolevulinate <=> Porphobilinogen + 2 H2O (R00036, EC 4.2.1.24). Catalysed by porphobilinogen synthase: HEM2 (J7337_005608).
3. Porphobilinogen <=> Hydroxymethylbilane. 4 Porphobilinogen + H2O <=> Hydroxymethylbilane + 4 Ammonia (R00084, EC 2.5.1.61). Catalysed by hydroxymethylbilane synthase: J7337_009284.
4. Hydroxymethylbilane <=> Uroporphyrinogen III. Hydroxymethylbilane <=> Uroporphyrinogen III + H2O (R03165, EC 4.2.1.75). Catalysed by uroporphyrinogen-III synthase: J7337_007100.
5. Uroporphyrinogen III <=> Coproporphyrinogen III. Uroporphyrinogen III <=> Coproporphyrinogen III + 4 CO2 (R03197, EC 4.1.1.37). Catalysed by uroporphyrinogen decarboxylase: J7337_000534.
6. Coproporphyrinogen III <=> Protoporphyrinogen IX. Coproporphyrinogen III + Oxygen <=> Protoporphyrinogen IX + 2 CO2 + 2 H2O (R03220, EC 1.3.3.3). Catalysed by coproporphyrinogen III oxidase: J7337_009806.
7. Protoporphyrinogen IX <=> Protoporphyrin. Protoporphyrinogen IX + 3 Oxygen <=> Protoporphyrin + 3 Hydrogen peroxide (R03222, EC 1.3.3.4). Catalysed by protoporphyrinogen/coproporphyrinogen III oxidase: J7337_000611.
8. Protoporphyrin <=> Heme. Protoporphyrin + Fe2+ <=> Heme + 2 H+ (R00310, EC 4.98.1.1). Catalysed by protoporphyrin/coproporphyrin ferrochelatase: J7337_004238.

## Reaction sequence 5
1. Phosphoenolpyruvate + D-Erythrose 4-phosphate <=> 2-Dehydro-3-deoxy-D-arabino-heptonate 7-phosphate. Phosphoenolpyruvate + D-Erythrose 4-phosphate + H2O <=> 2-Dehydro-3-deoxy-D-arabino-heptonate 7-phosphate + Orthophosphate (R01826, EC 2.5.1.54). Catalysed by 3-deoxy-7-phosphoheptulonate synthase: ARO8 (J7337_000376), AMT16 (J7337_001061), ARO4 (J7337_008697), J7337_013061.
2. 2-Dehydro-3-deoxy-D-arabino-heptonate 7-phosphate <=> 3-Dehydroquinate. 2-Dehydro-3-deoxy-D-arabino-heptonate 7-phosphate <=> 3-Dehydroquinate + Orthophosphate (R03083, EC 4.2.3.4). Catalysed by 3-dehydroquinate synthase: J7337_003305; pentafunctional AROM polypeptide: J7337_011754.
3. 3-Dehydroquinate <=> 3-Dehydroshikimate. 3-Dehydroquinate <=> 3-Dehydroshikimate + H2O (R03084, EC 4.2.1.10). Catalysed by 3-dehydroquinate dehydratase I: J7337_005666; 3-dehydroquinate dehydratase II: QUTE2 (J7337_004800); pentafunctional AROM polypeptide: J7337_011754.
4. 3-Dehydroshikimate <=> Shikimate. Shikimate + NADP+ <=> 3-Dehydroshikimate + NADPH + H+ (R02413, EC 1.1.1.25). Catalysed by pentafunctional AROM polypeptide: J7337_011754.
5. Shikimate <=> Shikimate 3-phosphate. ATP + Shikimate <=> ADP + Shikimate 3-phosphate (R02412, EC 2.7.1.71). Catalysed by pentafunctional AROM polypeptide: J7337_011754.
6. Shikimate 3-phosphate <=> 5-O-(1-Carboxyvinyl)-3-phosphoshikimate. Phosphoenolpyruvate + Shikimate 3-phosphate <=> Orthophosphate + 5-O-(1-Carboxyvinyl)-3-phosphoshikimate (R03460, EC 2.5.1.19). Catalysed by pentafunctional AROM polypeptide: J7337_011754.
7. 5-O-(1-Carboxyvinyl)-3-phosphoshikimate <=> Chorismate. 5-O-(1-Carboxyvinyl)-3-phosphoshikimate <=> Chorismate + Orthophosphate (R01714, EC 4.2.3.5). Catalysed by chorismate synthase: ARO2 (J7337_000225).

## Reaction sequence 6
1. Acetyl-CoA <=> Acetoacetyl-CoA. 2 Acetyl-CoA <=> CoA + Acetoacetyl-CoA (R00238, EC 2.3.1.16, 2.3.1.9). Catalysed by acetyl-CoA C-acetyltransferase: ERG10 (J7337_003800), J7337_004702; acetyl-CoA acyltransferase 1: J7337_004058, J7337_006233, J7337_008172, J7337_010935, J7337_011283, J7337_011709.
2. Acetoacetyl-CoA + Acetyl-CoA <=> (S)-3-Hydroxy-3-methylglutaryl-CoA. (S)-3-Hydroxy-3-methylglutaryl-CoA + CoA <=> Acetyl-CoA + H2O + Acetoacetyl-CoA (R01978, EC 2.3.3.10). Catalysed by hydroxymethylglutaryl-CoA synthase: ERG13 (J7337_003853).
3. (S)-3-Hydroxy-3-methylglutaryl-CoA <=> (R)-Mevalonate. (R)-Mevalonate + CoA + 2 NADP+ <=> (S)-3-Hydroxy-3-methylglutaryl-CoA + 2 NADPH + 2 H+ (R02082, EC 1.1.1.34). Catalysed by hydroxymethylglutaryl-CoA reductase (NADPH): J7337_003723.
4. (R)-Mevalonate <=> (R)-5-Phosphomevalonate. ATP + (R)-Mevalonate <=> ADP + (R)-5-Phosphomevalonate (R02245, EC 2.7.1.36). Catalysed by mevalonate kinase: J7337_006564.
5. (R)-5-Phosphomevalonate <=> (R)-5-Diphosphomevalonate. ATP + (R)-5-Phosphomevalonate <=> ADP + (R)-5-Diphosphomevalonate (R03245, EC 2.7.4.2). Catalysed by phosphomevalonate kinase: J7337_004434.
6. (R)-5-Diphosphomevalonate <=> Isopentenyl diphosphate. ATP + (R)-5-Diphosphomevalonate <=> ADP + Orthophosphate + Isopentenyl diphosphate + CO2 (R01121, EC 4.1.1.33). Catalysed by diphosphomevalonate decarboxylase: J7337_006064.
7. Isopentenyl diphosphate <=> Dimethylallyl diphosphate (R01123, EC 5.3.3.2). Catalysed by isopentenyl-diphosphate Delta-isomerase: IDI1 (J7337_004457).

## Reaction sequence 7
1. Chorismate <=> Anthranilate. Chorismate + Ammonia <=> Anthranilate + Pyruvate + H2O (R00985, EC 4.1.3.27). Catalysed by anthranilate synthase component I: J7337_002158; anthranilate synthase / indole-3-glycerol phosphate synthase / phosphoribosylanthranilate isomerase: TRP1 (J7337_009607). Alternatively: Chorismate + L-Glutamine <=> Anthranilate + Pyruvate + L-Glutamate (R00986, EC 4.1.3.27). Catalysed by anthranilate synthase component I: J7337_002158; anthranilate synthase / indole-3-glycerol phosphate synthase / phosphoribosylanthranilate isomerase: TRP1.
2. Anthranilate <=> N-(5-Phospho-D-ribosyl)anthranilate. N-(5-Phospho-D-ribosyl)anthranilate + Diphosphate <=> Anthranilate + 5-Phospho-alpha-D-ribose 1-diphosphate (R01073, EC 2.4.2.18). Catalysed by anthranilate phosphoribosyltransferase: J7337_000940.
3. N-(5-Phospho-D-ribosyl)anthranilate <=> 1-(2-Carboxyphenylamino)-1-deoxy-D-ribulose 5-phosphate (R03509, EC 5.3.1.24). Catalysed by anthranilate synthase / indole-3-glycerol phosphate synthase / phosphoribosylanthranilate isomerase: TRP1.
4. 1-(2-Carboxyphenylamino)-1-deoxy-D-ribulose 5-phosphate <=> Indoleglycerol phosphate. 1-(2-Carboxyphenylamino)-1-deoxy-D-ribulose 5-phosphate <=> Indoleglycerol phosphate + CO2 + H2O (R03508, EC 4.1.1.48). Catalysed by anthranilate synthase / indole-3-glycerol phosphate synthase / phosphoribosylanthranilate isomerase: TRP1.
5. Indoleglycerol phosphate <=> L-Tryptophan. L-Serine + Indoleglycerol phosphate <=> L-Tryptophan + D-Glyceraldehyde 3-phosphate + H2O (R02722, EC 4.2.1.20). Catalysed by tryptophan synthase: TRP3 (J7337_009810); tryptophan synthase beta chain: J7337_010921.

## Reaction sequence 8
1. Acetyl-CoA + Oxaloacetate <=> Citrate. Citrate + CoA <=> Acetyl-CoA + H2O + Oxaloacetate (R00351, EC 2.3.3.1, 2.3.3.5). Catalysed by citrate synthase: CIT1 (J7337_000460), J7337_011212; 2-methylcitrate synthase: J7337_001757.
2. Citrate <=> cis-Aconitate. Citrate <=> cis-Aconitate + H2O (R01325, EC 4.2.1.3). Catalysed by aconitate hydratase: J7337_007155, J7337_007614.
3. cis-Aconitate <=> Isocitrate. Isocitrate <=> cis-Aconitate + H2O (R01900, EC 4.2.1.3). Catalysed by aconitate hydratase: J7337_007155, J7337_007614.
4. Isocitrate <=> Glyoxylate. Isocitrate <=> Succinate + Glyoxylate (R00479, EC 4.1.3.1). Catalysed by isocitrate/methylisocitrate lyase: J7337_001756, ICL1 (J7337_005535).
5. Acetyl-CoA + Glyoxylate <=> (S)-Malate. (S)-Malate + CoA <=> Acetyl-CoA + H2O + Glyoxylate (R00472, EC 2.3.3.9). Catalysed by malate synthase: ACU9 (J7337_008315).
6. (S)-Malate <=> Oxaloacetate. (S)-Malate + NAD+ <=> Oxaloacetate + NADH + H+ (R00342, EC 1.1.1.37). Catalysed by malate dehydrogenase: J7337_005217, MDH1 (J7337_005323).

## Reaction sequence 9
1. L-Aspartate <=> 4-Phospho-L-aspartate. ATP + L-Aspartate <=> ADP + 4-Phospho-L-aspartate (R00480, EC 2.7.2.4). Catalysed by aspartate kinase: J7337_003113, FUB3 (J7337_003449).
2. 4-Phospho-L-aspartate <=> L-Aspartate 4-semialdehyde. L-Aspartate 4-semialdehyde + Orthophosphate + NADP+ <=> 4-Phospho-L-aspartate + NADPH + H+ (R02291, EC 1.2.1.11). Catalysed by aspartate-semialdehyde dehydrogenase: J7337_008514.
3. L-Aspartate 4-semialdehyde <=> L-Homoserine. L-Homoserine + NAD+ <=> L-Aspartate 4-semialdehyde + NADH + H+ (R01773, EC 1.1.1.3). Catalysed by homoserine dehydrogenase: J7337_003832. Alternatively: L-Homoserine + NADP+ <=> L-Aspartate 4-semialdehyde + NADPH + H+ (R01775, EC 1.1.1.3). Catalysed by homoserine dehydrogenase: J7337_003832.
4. L-Homoserine <=> O-Phospho-L-homoserine. ATP + L-Homoserine <=> ADP + O-Phospho-L-homoserine (R01771, EC 2.7.1.39). Catalysed by homoserine kinase: J7337_005909.
5. O-Phospho-L-homoserine <=> L-Threonine. O-Phospho-L-homoserine + H2O <=> L-Threonine + Orthophosphate (R01466, EC 4.2.3.1). Catalysed by threonine synthase: J7337_004810.

## Reaction sequence 10 (genes listed for only part of it)
1. Geranylgeranyl diphosphate <=> Prephytoene diphosphate. 2 Geranylgeranyl diphosphate <=> Diphosphate + Prephytoene diphosphate (R02065, EC 2.5.1.32). Catalysed by 15-cis-phytoene synthase / lycopene beta-cyclase: J7337_013307.
2. Prephytoene diphosphate <=> 15-cis-Phytoene. Prephytoene diphosphate <=> Diphosphate + 15-cis-Phytoene (R04218, EC 2.5.1.32). Catalysed by 15-cis-phytoene synthase / lycopene beta-cyclase: J7337_013307.
3. 15-cis-Phytoene <=> 15,9'-dicis-Phytofluene. Reaction R09653. No gene is listed for this step.
4. 15,9'-dicis-Phytofluene <=> 9,15,9'-tricis-zeta-Carotene. Reaction R09654. No gene is listed for this step.
5. 9,15,9'-tricis-zeta-Carotene <=> 9,9'-dicis-zeta-Carotene. Reaction R09655. No gene is listed for this step.
6. 9,9'-dicis-zeta-Carotene <=> 7,9,9'-tricis-Neurosporene. Reaction R09656. No gene is listed for this step.
7. 7,9,9'-tricis-Neurosporene <=> 7,9,7',9'-tetracis-Lycopene. Reaction R09658. No gene is listed for this step.
8. 7,9,7',9'-tetracis-Lycopene <=> Lycopene. Reaction R07512. No gene is listed for this step.
9. From the product of step 2: 15-cis-Phytoene <=> all-trans-Phytofluene. 15-cis-Phytoene + Acceptor <=> all-trans-Phytofluene + Reduced acceptor (R09692, EC 1.3.99.30). Catalysed by phytoene desaturase (3,4-didehydrolycopene-forming): J7337_013306.
10. all-trans-Phytofluene <=> all-trans-zeta-Carotene. all-trans-Phytofluene + Acceptor <=> all-trans-zeta-Carotene + Reduced acceptor (R04787, EC 1.3.99.30). Catalysed by phytoene desaturase (3,4-didehydrolycopene-forming): J7337_013306.
11. all-trans-zeta-Carotene <=> all-trans-Neurosporene. all-trans-zeta-Carotene + Reduced acceptor + Oxygen <=> all-trans-Neurosporene + 2 H2O + Acceptor (R04798, EC 1.3.99.30). Catalysed by phytoene desaturase (3,4-didehydrolycopene-forming): J7337_013306.
12. all-trans-Neurosporene <=> Lycopene. all-trans-Neurosporene + Reduced acceptor + Oxygen <=> Lycopene + Acceptor + 2 H2O (R04800, EC 1.3.99.30). Catalysed by phytoene desaturase (3,4-didehydrolycopene-forming): J7337_013306.

## Reaction sequence 11
1. 3-Methyl-2-oxobutanoic acid + Acetyl-CoA <=> alpha-Isopropylmalate. alpha-Isopropylmalate + CoA <=> Acetyl-CoA + 3-Methyl-2-oxobutanoic acid + H2O (R01213, EC 2.3.3.13). Catalysed by 2-isopropylmalate synthase: J7337_002288.
2. alpha-Isopropylmalate <=> (2R,3S)-3-Isopropylmalate. alpha-Isopropylmalate <=> 2-Isopropylmaleate + H2O (R03968, EC 4.2.1.33). Catalysed by 3-isopropylmalate dehydratase: J7337_004148. Then: (2R,3S)-3-Isopropylmalate <=> 2-Isopropylmaleate + H2O (R04001, EC 4.2.1.33). Catalysed by 3-isopropylmalate dehydratase: J7337_004148.
3. (2R,3S)-3-Isopropylmalate => 4-Methyl-2-oxopentanoate. (2R,3S)-3-Isopropylmalate + NAD+ <=> (2S)-2-Isopropyl-3-oxosuccinate + NADH + H+ (R04426, EC 1.1.1.85). Catalysed by 3-isopropylmalate dehydrogenase: LEU2_1 (J7337_001966), LEU2_2 (J7337_006264), LEU1 (J7337_006783). Then: 4-Methyl-2-oxopentanoate + CO2 <=> (2S)-2-Isopropyl-3-oxosuccinate (R01652). Non-enzymatic.

## Reaction sequence 12
1. Lycopene <=> 3,4-Dehydrolycopene. Lycopene + Reduced acceptor + Oxygen <=> 3,4-Dehydrolycopene + Acceptor + H2O (R07518, EC 1.3.99.30). Catalysed by phytoene desaturase (3,4-didehydrolycopene-forming): J7337_013306.
2. 3,4-Dehydrolycopene <=> Torulene (R10508, EC 5.5.1.19). Catalysed by 15-cis-phytoene synthase / lycopene beta-cyclase: J7337_013307.
3. Torulene <=> 4'-Apo-beta,psi-caroten-4'-al. Torulene + Oxygen <=> 4'-Apo-beta,psi-caroten-4'-al + 3-Methyl-2-butenal (R09782, EC 1.13.11.59). Catalysed by torulene dioxygenase: J7337_005153.
4. 4'-Apo-beta,psi-caroten-4'-al <=> Neurosporaxanthin. 4'-Apo-beta,psi-caroten-4'-al + NAD+ + H2O <=> Neurosporaxanthin + NADH + H+ (R09783, EC 1.2.1.82). Catalysed by beta-apo-4'-carotenal oxygenase: J7337_005591.

## Reaction sequence 13
1. Chorismate <=> Prephenate (R01715, EC 5.4.99.5). Catalysed by chorismate mutase: ARO7 (J7337_004159).
2. Prephenate <=> Phenylpyruvate. Prephenate <=> Phenylpyruvate + H2O + CO2 (R01373, EC 4.2.1.51). Catalysed by prephenate dehydratase: J7337_009666.
3. Phenylpyruvate <=> L-Phenylalanine. L-Phenylalanine + 2-Oxoglutarate <=> Phenylpyruvate + L-Glutamate (R00694, EC 2.6.1.1, 2.6.1.5, 2.6.1.57, 2.6.1.9). Catalysed by histidinol-phosphate aminotransferase: J7337_004205; aromatic amino acid aminotransferase I / 2-aminoadipate transaminase: J7337_000607, J7337_003508; aspartate aminotransferase, cytoplasmic: J7337_004440, J7337_007713; aspartate aminotransferase, mitochondrial: GOT2 (J7337_009813).

## Reaction sequence 14
1. Dimethylallyl diphosphate + Isopentenyl diphosphate <=> Geranyl diphosphate. Dimethylallyl diphosphate + Isopentenyl diphosphate <=> Diphosphate + Geranyl diphosphate (R01658, EC 2.5.1.1). Catalysed by farnesyl diphosphate synthase: J7337_002549; geranylgeranyl diphosphate synthase, type III: GGS2 (J7337_005029), J7337_005732.
2. Geranyl diphosphate + Isopentenyl diphosphate <=> trans,trans-Farnesyl diphosphate. Geranyl diphosphate + Isopentenyl diphosphate <=> Diphosphate + trans,trans-Farnesyl diphosphate (R02003, EC 2.5.1.10). Catalysed by farnesyl diphosphate synthase: J7337_002549; geranylgeranyl diphosphate synthase, type III: GGS2, J7337_005732.
3. trans,trans-Farnesyl diphosphate + Isopentenyl diphosphate <=> Geranylgeranyl diphosphate. trans,trans-Farnesyl diphosphate + Isopentenyl diphosphate <=> Diphosphate + Geranylgeranyl diphosphate (R02061, EC 2.5.1.29). Catalysed by geranylgeranyl diphosphate synthase, type III: GGS2, J7337_005732.

## Reaction sequence 15
1. L-Ornithine => N5-Hydroxy-L-ornithine. L-Ornithine + NADPH + H+ + Oxygen <=> N5-Hydroxy-L-ornithine + NADP+ + H2O (R10789, EC 1.14.13.195, 1.14.13.196). Catalysed by L-ornithine N5-monooxygenase: SID1 (J7337_004297).
2. N5-Hydroxy-L-ornithine => N5-Acetyl-N5-hydroxy-L-ornithine. N5-Hydroxy-L-ornithine + Acetyl-CoA <=> N5-Acetyl-N5-hydroxy-L-ornithine + CoA (R13749, EC 2.3.1.-). Catalysed by N5-hydroxyornithine acetyltransferase: J7337_006067.
3. N5-Acetyl-N5-hydroxy-L-ornithine => Ferricrocin. 3 N5-Acetyl-N5-hydroxy-L-ornithine + 2 Glycine + L-Serine <=> Ferricrocin (R13750). Catalysed by ferricrocin synthase: NPS2 (J7337_004298), J7337_007834.

## Reaction sequence 16 (genes listed for only part of it)
1. L-Glutamate <=> L-Glutamyl-tRNA(Glu). tRNA(Glu) + L-Glutamate + ATP <=> L-Glutamyl-tRNA(Glu) + Diphosphate + AMP (R05578, EC 6.1.1.17). Catalysed by glutamyl-tRNA synthetase: J7337_011581, J7337_012052.
2. L-Glutamyl-tRNA(Glu) <=> (S)-4-Amino-5-oxopentanoate. Reaction R04109. No gene is listed for this step.
3. (S)-4-Amino-5-oxopentanoate <=> 5-Aminolevulinate. 5-Aminolevulinate <=> (S)-4-Amino-5-oxopentanoate (R02272, EC 5.4.3.8). Catalysed by glutamate-1-semialdehyde 2,1-aminomutase: J7337_000706.
4. 5-Aminolevulinate <=> Porphobilinogen. Reaction R00036 (HEM2), as in step 2 of reaction sequence 4.
5. Porphobilinogen <=> Hydroxymethylbilane. Reaction R00084 (J7337_009284), as in step 3 of reaction sequence 4.
6. Hydroxymethylbilane <=> Uroporphyrinogen III. Reaction R03165 (J7337_007100), as in step 4 of reaction sequence 4.
7. Uroporphyrinogen III <=> Coproporphyrinogen III. Reaction R03197 (J7337_000534), as in step 5 of reaction sequence 4.
8. Coproporphyrinogen III <=> Protoporphyrinogen IX. Reaction R03220 (J7337_009806), as in step 6 of reaction sequence 4.
9. Protoporphyrinogen IX <=> Protoporphyrin. Reaction R03222 (J7337_000611), as in step 7 of reaction sequence 4.
10. Protoporphyrin <=> Heme. Reaction R00310 (J7337_004238), as in step 8 of reaction sequence 4.

## Reaction sequence 17 (genes listed for only part of it)
1. D-Ribulose 1,5-bisphosphate <=> 2-Phosphoglycolate + 3-Phospho-D-glycerate. Reaction R03140. No gene is listed for this step.
2. 2-Phosphoglycolate <=> Glycolate. 2-Phosphoglycolate + H2O <=> Glycolate + Orthophosphate (R01334, EC 3.1.3.18). Catalysed by phosphoglycolate phosphatase: J7337_013601.
3. Glycolate + Oxygen <=> Glyoxylate + Hydrogen peroxide (R00475, EC 1.1.3.15). Catalysed by (S)-2-hydroxy-acid oxidase: FUB9 (J7337_003439), J7337_008036.
4. Hydrogen peroxide <=> Oxygen. 2 Hydrogen peroxide <=> Oxygen + 2 H2O (R00009, EC 1.11.1.6). Catalysed by catalase: CAT1 (J7337_002190), J7337_002248, J7337_003369, J7337_004790, J7337_006271, J7337_007340.
5. From the product of step 3: Glyoxylate + L-Glutamate <=> 2-Oxoglutarate + Glycine. Glycine + 2-Oxoglutarate <=> Glyoxylate + L-Glutamate (R00372, EC 2.6.1.44). Catalysed by alanine-glyoxylate transaminase / serine-glyoxylate transaminase / serine-pyruvate transaminase: J7337_009973.
- Alternative to step 5: Glyoxylate => Glycine. L-Alanine + Glyoxylate <=> Pyruvate + Glycine (R00369, EC 2.6.1.44). Catalysed by alanine-glyoxylate transaminase / serine-glyoxylate transaminase / serine-pyruvate transaminase: J7337_009973.
6. Glycine <=> L-Serine. 5,10-Methylenetetrahydrofolate + Glycine + H2O <=> Tetrahydrofolate + L-Serine (R00945, EC 2.1.2.1). Catalysed by glycine hydroxymethyltransferase: CBS2_1 (J7337_005509), J7337_006996, CBS2_2 (J7337_008682).
7. L-Serine + Glyoxylate <=> Hydroxypyruvate + Glycine (R00588, EC 2.6.1.45). Catalysed by alanine-glyoxylate transaminase / serine-glyoxylate transaminase / serine-pyruvate transaminase: J7337_009973.
8. Hydroxypyruvate <=> D-Glycerate. D-Glycerate + NAD+ <=> Hydroxypyruvate + NADH + H+ (R01388, EC 1.1.1.26). Catalysed by glyoxylate reductase: J7337_009531.
9. D-Glycerate <=> 3-Phospho-D-glycerate. ATP + D-Glycerate <=> ADP + 3-Phospho-D-glycerate (R01514, EC 2.7.1.31). Catalysed by D-glycerate 3-kinase: J7337_003762, J7337_004196.
10. From the product of step 7: Glycine <=> Ammonia. Glycine + Tetrahydrofolate + NAD+ <=> 5,10-Methylenetetrahydrofolate + Ammonia + CO2 + NADH + H+ (R01221, EC 1.4.1.27). Catalysed by glycine cleavage system P protein (glycine dehydrogenase): J7337_008680; dihydrolipoyl dehydrogenase: LPD1 (J7337_007114), J7337_009699; glycine cleavage system T protein (aminomethyltransferase): J7337_000744; glycine cleavage system H protein: J7337_008681, J7337_009285.

## Reaction sequence 18 (genes listed for only part of it)
1. Geranylgeranyl diphosphate <=> ent-Copalyl diphosphate (R02068, EC 5.5.1.13). Catalysed by ent-copalyl diphosphate/ent-kaurene synthase: J7337_005030.
2. ent-Copalyl diphosphate <=> ent-Kaurene. ent-Copalyl diphosphate <=> ent-Kaurene + Diphosphate (R05092, EC 4.2.3.19). Catalysed by ent-copalyl diphosphate/ent-kaurene synthase: J7337_005030.
3. ent-Kaurene <=> Kaur-16-en-18-ol. ent-Kaurene + [Reduced NADPH---hemoprotein reductase] + Oxygen <=> Kaur-16-en-18-ol + [Oxidized NADPH---hemoprotein reductase] + H2O (R06291, EC 1.14.14.86). Catalysed by ent-kaurene oxidase: J7337_005025, J7337_010612.
4. Kaur-16-en-18-ol <=> Kaur-16-en-18-al. Kaur-16-en-18-ol + [Reduced NADPH---hemoprotein reductase] + Oxygen <=> Kaur-16-en-18-al + [Oxidized NADPH---hemoprotein reductase] + 2 H2O (R06292, EC 1.14.14.86). Catalysed by ent-kaurene oxidase: J7337_005025, J7337_010612.
5. Kaur-16-en-18-al <=> Kaur-16-en-18-oic acid. Kaur-16-en-18-al + [Reduced NADPH---hemoprotein reductase] + Oxygen <=> Kaur-16-en-18-oic acid + [Oxidized NADPH---hemoprotein reductase] + H2O (R06293, EC 1.14.14.86). Catalysed by ent-kaurene oxidase: J7337_005025, J7337_010612.
6. Kaur-16-en-18-oic acid <=> ent-7alpha-Hydroxykaur-16-en-19-oic acid. Kaur-16-en-18-oic acid + [Reduced NADPH---hemoprotein reductase] + Oxygen <=> ent-7alpha-Hydroxykaur-16-en-19-oic acid + [Oxidized NADPH---hemoprotein reductase] + H2O (R06294, EC 1.14.14.107). Catalysed by cytochrome P450 monooxygenase 1: J7337_005026.
7. ent-7alpha-Hydroxykaur-16-en-19-oic acid <=> Gibberellin A12 aldehyde. ent-7alpha-Hydroxykaur-16-en-19-oic acid + [Reduced NADPH---hemoprotein reductase] + Oxygen <=> Gibberellin A12 aldehyde + [Oxidized NADPH---hemoprotein reductase] + 2 H2O (R06295, EC 1.14.14.107). Catalysed by cytochrome P450 monooxygenase 1: J7337_005026.
8. Gibberellin A12 aldehyde <=> Gibberellin A14 aldehyde (R06341). Catalysed by cytochrome P450 monooxygenase 1: J7337_005026.
9. Gibberellin A14 aldehyde <=> Gibberellin A14 (R06339). Catalysed by cytochrome P450 monooxygenase 1: J7337_005026.
10. Gibberellin A14 <=> Gibberellin A37 open lactone. Reaction R06324. No gene is listed for this step.
11. Gibberellin A37 open lactone <=> Gibberellin A36. Reaction R06325. No gene is listed for this step.
12. Gibberellin A36 <=> Gibberellin A4. Reaction R06327. No gene is listed for this step.
13. Gibberellin A4 <=> Gibberellin A1. Reaction R06619. No gene is listed for this step.

## Reaction sequence 19 (genes listed for only part of it)
1. L-Glutamyl-tRNA(Glu) <=> (S)-4-Amino-5-oxopentanoate. Reaction R04109. No gene is listed for this step.
2. (S)-4-Amino-5-oxopentanoate <=> 5-Aminolevulinate. Reaction R02272 (J7337_000706), as in step 3 of reaction sequence 16.
3. 5-Aminolevulinate <=> Porphobilinogen. Reaction R00036 (HEM2), as in step 2 of reaction sequence 4.
4. Porphobilinogen <=> Hydroxymethylbilane. Reaction R00084 (J7337_009284), as in step 3 of reaction sequence 4.
5. Hydroxymethylbilane <=> Uroporphyrinogen III. Reaction R03165 (J7337_007100), as in step 4 of reaction sequence 4.
6. Uroporphyrinogen III <=> Precorrin 2. 2 S-Adenosyl-L-methionine + Uroporphyrinogen III <=> 2 S-Adenosyl-L-homocysteine + Precorrin 2 (R03194, EC 2.1.1.107). Catalysed by uroporphyrin-III C-methyltransferase: J7337_004008.
7. Precorrin 2 <=> Sirohydrochlorin. Precorrin 2 + NAD+ <=> Sirohydrochlorin + NADH + H+ (R03947, EC 1.3.1.76). Catalysed by precorrin-2 dehydrogenase / sirohydrochlorin ferrochelatase: J7337_011688.
8. Sirohydrochlorin <=> Siroheme. Siroheme + 2 H+ <=> Fe2+ + Sirohydrochlorin (R02864, EC 4.99.1.4). Catalysed by precorrin-2 dehydrogenase / sirohydrochlorin ferrochelatase: J7337_011688.

## Reaction sequence 20 (genes listed for only part of it)
1. GTP <=> 2,5-Diamino-6-(5-phospho-D-ribosylamino)pyrimidin-4(3H)-one. GTP + 4 H2O <=> Formate + 2,5-Diamino-6-(5-phospho-D-ribosylamino)pyrimidin-4(3H)-one + 2 Orthophosphate (R00425, EC 3.5.4.25). Catalysed by GTP cyclohydrolase II: RIB1 (J7337_011953).
2. 2,5-Diamino-6-(5-phospho-D-ribosylamino)pyrimidin-4(3H)-one <=> 5-Amino-6-(5'-phosphoribosylamino)uracil. Reaction R03459. No gene is listed for this step.
3. 5-Amino-6-(5'-phosphoribosylamino)uracil <=> 5-Amino-6-(5'-phospho-D-ribitylamino)uracil. Reaction R03458. No gene is listed for this step.
4. 5-Amino-6-(5'-phospho-D-ribitylamino)uracil <=> 5-Amino-6-(1-D-ribitylamino)uracil. Reaction R07280. No gene is listed for this step.
5. New starting compound: D-Ribulose 5-phosphate <=> L-3,4-Dihydroxybutan-2-one 4-phosphate. D-Ribulose 5-phosphate <=> L-3,4-Dihydroxybutan-2-one 4-phosphate + Formate (R07281, EC 4.1.99.12). Catalysed by 3,4-dihydroxy 2-butanone 4-phosphate synthase: RIB3 (J7337_008465).
6. 5-Amino-6-(1-D-ribitylamino)uracil + L-3,4-Dihydroxybutan-2-one 4-phosphate <=> 6,7-Dimethyl-8-(D-ribityl)lumazine. 5-Amino-6-(1-D-ribitylamino)uracil + L-3,4-Dihydroxybutan-2-one 4-phosphate <=> 6,7-Dimethyl-8-(D-ribityl)lumazine + 2 H2O + Orthophosphate (R04457, EC 2.5.1.78). Catalysed by 6,7-dimethyl-8-ribityllumazine synthase: J7337_000730.
7. 6,7-Dimethyl-8-(D-ribityl)lumazine <=> Riboflavin. 2 6,7-Dimethyl-8-(D-ribityl)lumazine <=> Riboflavin + 5-Amino-6-(1-D-ribitylamino)uracil (R00066, EC 2.5.1.9). Catalysed by riboflavin synthase: J7337_000762.
8. Riboflavin <=> FMN. ATP + Riboflavin <=> ADP + FMN (R00549, EC 2.7.1.26). Catalysed by riboflavin kinase: FMN1 (J7337_008389).
9. FMN <=> FAD. ATP + FMN <=> Diphosphate + FAD (R00161, EC 2.7.7.2). Catalysed by FAD synthetase: J7337_006038.

## Reaction sequence 21
1. L-Valine <=> 3-Methyl-2-oxobutanoic acid. Reaction R01214 (BAT1, J7337_004791, J7337_012021, J7337_013111), as in step 5 of reaction sequence 2.
2. 3-Methyl-2-oxobutanoic acid <=> 2-Dehydropantoate. 5,10-Methylenetetrahydrofolate + 3-Methyl-2-oxobutanoic acid + H2O <=> Tetrahydrofolate + 2-Dehydropantoate (R01226, EC 2.1.2.11). Catalysed by 3-methyl-2-oxobutanoate hydroxymethyltransferase: J7337_003808.
3. 2-Dehydropantoate <=> (R)-Pantoate. (R)-Pantoate + NADP+ <=> 2-Dehydropantoate + NADPH + H+ (R02472, EC 1.1.1.169). Catalysed by 2-dehydropantoate 2-reductase: J7337_005186.
4. New starting compound: L-Aspartate <=> beta-Alanine. L-Aspartate <=> beta-Alanine + CO2 (R00489, EC 4.1.1.15). Catalysed by glutamate decarboxylase: J7337_000308, J7337_002800.
5. (R)-Pantoate + beta-Alanine <=> Pantothenate. ATP + (R)-Pantoate + beta-Alanine <=> AMP + Diphosphate + Pantothenate (R02473, EC 6.3.2.1). Catalysed by pantoate--beta-alanine ligase: J7337_011650.

The pathway described above: Biosynthesis of secondary metabolites - Fusarium musae
KEGG pathway fmu01110
Class: Pathway map
